MetaCyc:coenzyme A biosynthesis II (eukaryotic) in an organism or community that the file does not name
Subsystem of Model Exported from COBRA Toolbox (emilpaulitz/PCM), a genome-scale metabolic model of an organism or community that the file does not name. It holds 3 reactions and 6 genes.

reaction | equation | compartment | EC | gene rule | PMID
N-[(R)-4'-phosphopantothenoyl]-L-cysteine carboxy-lyase | (R)-4'-Phosphopantothenoyl-L-cysteine -> CO2, carbon dioxide + Pantetheine 4'-phosphate | chloroplast | 4.1.1.36 | Potri.015G089600 or Potri.015G089400 | -
ATP:pantetheine-4'-phosphate adenylyltransferase | Adenosine 5-triphosphate + H+, proton + Pantetheine 4'-phosphate -> Diphosphate, Pyrophosphate + Dephospho-CoA | chloroplast | 2.7.7.3 | - | -
ATP:dephospho-CoA 3'-phosphotransferase | Adenosine 5-triphosphate + Dephospho-CoA -> Adenosine 5-diphosphate + CoA + 3 H+, proton | chloroplast | 2.7.1.24 | lcl_CM022217.1_prot_KAF7020214.1_144 or lcl_CM022218.1_prot_KAF7026796.1_191 or lcl_CM022219.1_prot_KAF7034100.1_16 or lcl_CM022219.1_prot_KAF7036069.1_2058 | -

Genes: lcl_CM022217.1_prot_KAF7020214.1_144, lcl_CM022218.1_prot_KAF7026796.1_191, lcl_CM022219.1_prot_KAF7034100.1_16, lcl_CM022219.1_prot_KAF7036069.1_2058, Potri.015G089600, Potri.015G089400